# Metabolic pathways - Streptomyces ferrugineus (part 8 of 9)
KEGG pathway sfeu01100
Organism: Streptomyces ferrugineus (Prokaryotes > Bacteria > Actinomycetota > Streptomyces)
Genes are placed on KEGG's reference pathway by orthology. The organism may not use every step.
Only part of this genome's gene assignments is listed here.

## Further reactions
  NAD+ <=> Nicotinamide. NAD+ + Histone N6-acetyl-L-lysine + H2O <=> Nicotinamide + Histone-L-lysine + O-Acetyl-ADP-ribose + H+ (R10633, EC 2.3.1.286). Catalysed by NAD-dependent protein deacetylase/lipoamidase: IM697_30370.
  NAD+ <=> Nicotinamide. NAD+ + Protein N6-acetyl-L-lysine + H2O <=> Nicotinamide + Protein lysine + O-Acetyl-ADP-ribose + H+ (R10634, EC 2.3.1.286). Catalysed by NAD-dependent protein deacetylase/lipoamidase: IM697_30370.
  NAD+ <=> NADP+. NADPH + NAD+ + H+ <=> NADP+ + NADH + H+ (R13176, EC 7.1.1.1). Catalysed by proton-translocating NAD(P)+ transhydrogenase subunit alpha: IM697_28080, IM697_28085; proton-translocating NAD(P)+ transhydrogenase subunit beta: IM697_28075.
  dGDP <=> dGTP. dGTP + Pyruvate <=> dGDP + Phosphoenolpyruvate (R01858, EC 2.7.1.40). Catalysed by pyruvate kinase: pyk.
  dGDP <=> dGMP. ATP + dGMP <=> ADP + dGDP (R02090, EC 2.7.4.8). Catalysed by guanylate kinase: gmk.
  dCDP <=> dCMP. ATP + dCMP <=> ADP + dCDP (R01665, EC 2.7.4.25). Catalysed by CMP/dCMP kinase: IM697_13585.
  Links Enzyme N6-(lipoyl)lysine + 4-Methyl-2-oxopentanoate and [Dihydrolipoyllysine-residue (2-methylpropanoyl)transferase] S-(3-methylbutanoyl)dihydrolipoyllysine. 4-Methyl-2-oxopentanoate + Enzyme N6-(lipoyl)lysine <=> [Dihydrolipoyllysine-residue (2-methylpropanoyl)transferase] S-(3-methylbutanoyl)dihydrolipoyllysine + CO2 (R01702, EC 1.2.4.4). Catalysed by 2-oxoisovalerate dehydrogenase E1 component subunit alpha: pdhA; 2-oxoisovalerate dehydrogenase E1 component subunit beta: IM697_00770, IM697_00840; 2-oxoisovalerate dehydrogenase E1 component: IM697_27830.
  GDP-mannose <=> GDP-D-mannuronate. GDP-mannose + H2O + 2 NAD+ <=> GDP-D-mannuronate + 2 NADH + 2 H+ (R00880, EC 1.1.1.132). Catalysed by GDP-mannose 6-dehydrogenase: IM697_33530.
  1,4-beta-D-Mannan <=> D-Mannose. 1,4-beta-D-Mannan + (n-1) H2O <=> n D-Mannose (R01332, EC 3.2.1.78). Catalysed by mannan endo-1,4-beta-mannosidase: IM697_26915.
  GDP-mannose <=> GDP-L-gulose (R07672, EC 5.1.3.18). Catalysed by GDP-D-mannose 3', 5'-epimerase: IM697_40745.
  GDP-L-gulose <=> GDP-L-galactose (R07673, EC 5.1.3.-). Catalysed by GDP-D-mannose 3', 5'-epimerase: IM697_40745.
  L-Alanine <=> Pyruvate. L-Alanine + NAD+ + H2O <=> Pyruvate + Ammonia + NADH + H+ (R00396, EC 1.4.1.1). Catalysed by alanine dehydrogenase: ald (IM697_13505).
  L-Alanine <=> D-Alanine (R00401, EC 5.1.1.1). Catalysed by alanine racemase: alr (IM697_40400).
  Formyl-CoA + Oxalate <=> Oxalyl-CoA + Formate. Formyl-CoA + Oxalate <=> Formate + Oxalyl-CoA (R07290, EC 2.8.3.16). Catalysed by formyl-CoA transferase: frc (IM697_29670).
  L-Citrulline <=> L-Arginine. L-Arginine + H2O <=> L-Citrulline + Ammonia (R00552, EC 3.5.3.6). Catalysed by arginine deiminase: IM697_33360.
  4-Guanidinobutanamide <=> 4-Guanidinobutanoate. 4-Guanidinobutanamide + H2O <=> 4-Guanidinobutanoate + Ammonia (R03180, EC 3.5.1.4). Catalysed by amidase: IM697_17150, IM697_19450, IM697_27270, IM697_30470.
  4-Guanidinobutanoate <=> 4-Aminobutanoate. L-Arginine + 4-Aminobutanoate <=> L-Ornithine + 4-Guanidinobutanoate (R01989, EC 2.1.4.1). Catalysed by glycine amidinotransferase: IM697_09145.
  Indole <=> L-Tryptophan. L-Serine + Indole <=> L-Tryptophan + H2O (R00674, EC 4.2.1.20). Catalysed by tryptophan synthase alpha chain: IM697_11720; tryptophan synthase beta chain: trpB.
  3-Dehydroshikimate <=> Shikimate. Shikimate + NAD+ <=> 3-Dehydroshikimate + NADH + H+ (R06847, EC 1.1.1.24). Catalysed by quinate/shikimate dehydrogenase (NAD+): IM697_29355.
  Pyridoxal phosphate <=> Pyridoxamine phosphate. Pyridoxamine phosphate + H2O + Oxygen <=> Pyridoxal phosphate + Ammonia + Hydrogen peroxide (R00277, EC 1.4.3.5). Catalysed by pyridoxamine 5'-phosphate oxidase: pdxH, IM697_04380.
  D-Gluconic acid <=> 6-Phospho-D-gluconate. ATP + D-Gluconic acid <=> ADP + 6-Phospho-D-gluconate (R01737, EC 2.7.1.12). Catalysed by gluconokinase: IM697_08180, IM697_14130.
  O-Phospho-L-serine <=> L-Cysteine. O-Phospho-L-serine + Hydrogen sulfide <=> L-Cysteine + Orthophosphate (R07274, EC 2.5.1.47). Catalysed by cysteine synthase: cysK.
  O-Phospho-L-serine <=> S-Sulfo-L-cysteine. O-Phospho-L-serine + Thiosulfate <=> S-Sulfo-L-cysteine + Orthophosphate (R12092, EC 2.8.5.1). Catalysed by S-sulfo-L-cysteine synthase (3-phospho-L-serine-dependent): IM697_20050.
  Tryptamine <=> Indole-3-acetaldehyde. Tryptamine + H2O + Oxygen <=> Indole-3-acetaldehyde + Ammonia + Hydrogen peroxide (R02173, EC 1.4.3.4). Catalysed by monoamine oxidase: IM697_04345, IM697_22465, IM697_43905.
  Androstenedione <=> Androsta-1,4-diene-3,17-dione. Androstenedione + Acceptor <=> Androsta-1,4-diene-3,17-dione + Reduced acceptor (R09884, EC 1.3.99.4). Catalysed by 3-oxosteroid 1-dehydrogenase: IM697_41345.
  3-Hydroxy-9,10-secoandrosta-1,3,5(10)-triene-9,17-dione <=> 3,4-Dihydroxy-9,10-secoandrosta-1,3,5(10)-triene-9,17-dione. 3-Hydroxy-9,10-secoandrosta-1,3,5(10)-triene-9,17-dione + Reduced FMN + Oxygen <=> 3,4-Dihydroxy-9,10-secoandrosta-1,3,5(10)-triene-9,17-dione + FMN + H2O (R09819, EC 1.14.14.12). Catalysed by 3-hydroxy-9,10-secoandrosta-1,3,5(10)-triene-9,17-dione monooxygenase: IM697_26820.
  3-[(3aS,4S,7aS)-7a-Methyl-1,5-dioxo-octahydro-1H-inden-4-yl]propanoate <=> 3-[(3aS,4S,7aS)-7a-Methyl-1,5-dioxo-octahydro-1H-inden-4-yl]propanoyl-CoA. ATP + 3-[(3aS,4S,7aS)-7a-Methyl-1,5-dioxo-octahydro-1H-inden-4-yl]propanoate + CoA <=> AMP + Diphosphate + 3-[(3aS,4S,7aS)-7a-Methyl-1,5-dioxo-octahydro-1H-inden-4-yl]propanoyl-CoA (R10769, EC 6.2.1.41). Catalysed by HIP---CoA ligase: IM697_04450.
  Thymine <=> Thymidine. Thymidine + Orthophosphate <=> Thymine + 2-Deoxy-D-ribose 1-phosphate (R01570, EC 2.4.2.4). Catalysed by thymidine phosphorylase: IM697_39355.
  Thymidine <=> dTMP. ATP + Thymidine <=> ADP + dTMP (R01567, EC 2.7.1.21). Catalysed by thymidine kinase: IM697_33895.
  dTTP <=> dTMP. dTTP + H2O <=> dTMP + Diphosphate (R11323, EC 3.6.1.-). Catalysed by nucleoside triphosphate pyrophosphatase: maf.
  Thymidine <=> dTMP. dTMP + H2O <=> Thymidine + Orthophosphate (R01569, EC 3.1.3.5). Catalysed by 5'-nucleotidase: IM697_02860; 5'-nucleotidase: IM697_06865.
  7,8-Diaminononanoate <=> 8-Amino-7-(carboxyamino)nonanoate. 7,8-Diaminononanoate + CO2 <=> 8-Amino-7-(carboxyamino)nonanoate (R12933, EC 6.3.3.3). Catalysed by dethiobiotin synthetase: bioD.
  3-Hydroxypimeloyl-CoA <=> 3-Oxopimeloyl-CoA. 3-Hydroxypimeloyl-CoA + NAD+ <=> 3-Oxopimeloyl-CoA + NADH + H+ (R05305, EC 1.1.1.35). Catalysed by 3-hydroxyacyl-CoA dehydrogenase / enoyl-CoA hydratase / 3-hydroxybutyryl-CoA epimerase: IM697_28625.
  3-Oxopimeloyl-CoA <=> Glutaryl-CoA. 3-Oxopimeloyl-CoA + CoA <=> Glutaryl-CoA + Acetyl-CoA (R05586, EC 2.3.1.16). Catalysed by acetyl-CoA acyltransferase: IM697_09950, IM697_11825, IM697_16170, IM697_23430, IM697_33105.
  Biotin <=> Biotinyl-5'-AMP. ATP + Biotin <=> Diphosphate + Biotinyl-5'-AMP (R01074, EC 6.3.4.15). Catalysed by BirA family transcriptional regulator, biotin operon repressor / biotin---[acetyl-CoA-carboxylase] ligase: IM697_39155.
  Biotinyl-5'-AMP <=> Holo-[carboxylase]. Biotinyl-5'-AMP + Apo-[carboxylase] <=> AMP + Holo-[carboxylase] (R05145, EC 6.3.4.15). Catalysed by BirA family transcriptional regulator, biotin operon repressor / biotin---[acetyl-CoA-carboxylase] ligase: IM697_39155.
  (S)-Allantoin <=> (R)(-)-Allantoin (R03925, EC 5.1.99.3). Catalysed by allantoin racemase: IM697_12075.
  Urea <=> Urea-1-carboxylate. ATP + Urea + HCO3- <=> ADP + Orthophosphate + Urea-1-carboxylate (R00774, EC 6.3.4.6). Catalysed by urea/guanidine carboxylase: uca (IM697_21605).
  Urea-1-carboxylate <=> CO2. Urea-1-carboxylate + H2O <=> 2 CO2 + 2 Ammonia (R00005, EC 3.5.1.54). Catalysed by allophanate hydrolase: IM697_21600.
  Urea <=> HCO3-. Urea + 2 H2O <=> HCO3- + 2 Ammonia (R13420, EC 3.5.1.5). Catalysed by urease subunit alpha: IM697_16875, IM697_35610; urease subunit beta: IM697_16870; urease subunit gamma: IM697_16865; urease subunit gamma/beta: ureA (IM697_35615).
  HCO3- <=> CO2. HCO3- + H+ <=> CO2 + H2O (R10092, EC 4.2.1.1). Catalysed by carbonic anhydrase: IM697_02870, IM697_08945, IM697_11425, IM697_32950, IM697_33440, IM697_42810.
  ADP-glucose <=> alpha-Maltose 1-phosphate. ADP-glucose + D-Glucose 1-phosphate <=> ADP + alpha-Maltose 1-phosphate (R11530, EC 2.4.1.342). Catalysed by alpha-maltose-1-phosphate synthase: glgA (IM697_27345).
  alpha-Maltose 1-phosphate <=> Amylose. alpha-Maltose 1-phosphate + Amylose(n) <=> Orthophosphate + Amylose(n+2) (R09994, EC 2.4.99.16). Catalysed by starch synthase (maltosyl-transferring): IM697_25505, IM697_36095.
  Starch <=> Dextrin. Starch <=> Dextrin + Maltose (R02112, EC 3.2.1.1). Catalysed by alpha-amylase: IM697_10730; maltose alpha-D-glucosyltransferase / alpha-amylase: treS (IM697_25510), treS (IM697_36100).
  Maltodextrin <=> Maltose. Maltodextrin + H2O <=> Maltose (R11262, EC 3.2.1.1). Catalysed by alpha-amylase: IM697_10730; maltose alpha-D-glucosyltransferase / alpha-amylase: treS.
  Maltose <=> D-Glucose. Maltose + H2O <=> 2 D-Glucose (R00028, EC 3.2.1.20). Catalysed by alpha-glucosidase: IM697_00405, IM697_10715, IM697_12425, IM697_15810, IM697_17165.
  Maltose <=> alpha,alpha-Trehalose (R01557, EC 5.4.99.16). Catalysed by maltose alpha-D-glucosyltransferase / alpha-amylase: treS.
  Maltose <=> D-Glucose. Amylose + n D-Glucose <=> n Maltose (R05196, EC 2.4.1.25). Catalysed by 4-alpha-glucanotransferase: malQ.
  Maltose <=> alpha-Maltose 1-phosphate. ATP + Maltose <=> ADP + alpha-Maltose 1-phosphate (R09945, EC 2.7.1.175). Catalysed by maltokinase: IM697_25515, IM697_36105.
  S-Adenosyl-L-homocysteine <=> S-Inosyl-L-homocysteine. S-Adenosyl-L-homocysteine + H2O <=> S-Inosyl-L-homocysteine + Ammonia (R00193, EC 3.5.4.28). Catalysed by 5-methylthioadenosine/S-adenosylhomocysteine deaminase: IM697_12105.
  Tetrahydrobiopterin <=> 4a-Hydroxytetrahydrobiopterin. L-Phenylalanine + Tetrahydrobiopterin + Oxygen <=> L-Tyrosine + 4a-Hydroxytetrahydrobiopterin (R07211, EC 1.14.16.1). Catalysed by phenylalanine-4-hydroxylase: IM697_42465.
  4a-Hydroxytetrahydrobiopterin <=> Dihydrobiopterin. 4a-Hydroxytetrahydrobiopterin <=> Dihydrobiopterin + H2O (R04734, EC 4.2.1.96). Catalysed by 4a-hydroxytetrahydrobiopterin dehydratase: IM697_29885.
  O-Acetyl-L-serine <=> S-Sulfo-L-cysteine. O-Acetyl-L-serine + Thiosulfate <=> S-Sulfo-L-cysteine + Acetate (R03132, EC 2.5.1.144). Catalysed by S-sulfo-L-cysteine synthase (O-acetyl-L-serine-dependent): IM697_18895.
  Naringenin 7-O-beta-D-glucoside <=> Naringin. Naringin + H2O <=> Naringenin 7-O-beta-D-glucoside + beta-L-Rhamnose (R13064, EC 3.2.1.40). Catalysed by alpha-L-rhamnosidase: IM697_44140.
  Naringenin <=> Naringenin 7-O-beta-D-glucoside. Naringenin 7-O-beta-D-glucoside + H2O <=> Naringenin + beta-D-Glucose (R13081, EC 3.2.1.21). Catalysed by beta-glucosidase: IM697_09600, IM697_22295, IM697_23145, IM697_32890, IM697_34890; beta-glucosidase: IM697_07115, IM697_08605.
  Tyramine <=> 4-Hydroxyphenylacetaldehyde. Tyramine + H2O + Oxygen <=> 4-Hydroxyphenylacetaldehyde + Ammonia + Hydrogen peroxide (R02382, EC 1.4.3.21, 1.4.3.4). Catalysed by monoamine oxidase: IM697_04345, IM697_22465, IM697_43905; primary-amine oxidase: IM697_32555.
  L-2,4-Diaminobutanoate <=> 1,3-Diaminopropane. L-2,4-Diaminobutanoate <=> 1,3-Diaminopropane + CO2 (R07650, EC 4.1.1.86). Catalysed by L-2,4-diaminobutyrate decarboxylase: IM697_11895.
  1,3-Diaminopropane <=> 3-Aminopropanal. 1,3-Diaminopropane + Oxygen + H2O <=> 3-Aminopropanal + Ammonia + Hydrogen peroxide (R03139, EC 1.4.3.21). Catalysed by primary-amine oxidase: IM697_32555.
  Ectoine <=> 5-Hydroxyectoine. Ectoine + 2-Oxoglutarate + Oxygen <=> 5-Hydroxyectoine + Succinate + CO2 (R08050, EC 1.14.11.55). Catalysed by ectoine hydroxylase: thpD (IM697_12920).
  (S)-4-Hydroxymandelonitrile <=> Dhurrin. Dhurrin + H2O <=> (S)-4-Hydroxymandelonitrile + beta-D-Glucose (R10035, EC 3.2.1.21). Catalysed by beta-glucosidase: IM697_09600, IM697_22295, IM697_23145, IM697_32890, IM697_34890; beta-glucosidase: IM697_07115, IM697_08605.
  Galactosylceramide <=> GM4. Galactosylceramide + N-Acetylneuraminate <=> GM4 + H2O (R04018, EC 3.2.1.18). Catalysed by sialidase-1: IM697_08645, IM697_10500, IM697_29815.
  Reduced FMN <=> FMN. Reduced FMN + NADP+ <=> FMN + NADPH + H+ (R05706, EC 1.5.1.38). Catalysed by FMN reductase: IM697_01770, ssuE, IM697_41650.
  Reduced FMN <=> Prenylated FMNH2. Dimethylallyl phosphate + Reduced FMN <=> Prenylated FMNH2 + Orthophosphate (R11225, EC 2.5.1.129). Catalysed by flavin prenyltransferase: IM697_41425.
  Formaldehyde <=> Formate. Formaldehyde + NAD+ + H2O <=> Formate + NADH + H+ (R00604, EC 1.2.1.46). Catalysed by glutathione-independent formaldehyde dehydrogenase: fdhA (IM697_12230).
  S-(Hydroxymethyl)glutathione <=> S-Formylglutathione. S-(Hydroxymethyl)glutathione + NAD+ <=> S-Formylglutathione + NADH + H+ (R06983, EC 1.1.1.284). Catalysed by S-(hydroxymethyl)glutathione dehydrogenase / alcohol dehydrogenase: IM697_10150, IM697_13935.
  (GalNAc)2 (GlcA)1 (S)2 <=> DWA-2. G12336 + H2O <=> DWA-2 + N-Acetylgalactosamine 4-sulfate (R07825, EC 3.2.1.35). Catalysed by hyaluronoglucosaminidase: IM697_32850.
  D-Galacturonate <=> D-Galactaro-1,5-lactone. D-Galacturonate + NAD+ <=> D-Galactaro-1,5-lactone + NADH + H+ (R10841, EC 1.1.1.203). Catalysed by uronate dehydrogenase: IM697_12690.
  Dopamine <=> 3,4-Dihydroxyphenylacetaldehyde. Dopamine + H2O + Oxygen <=> 3,4-Dihydroxyphenylacetaldehyde + Ammonia + Hydrogen peroxide (R04300, EC 1.4.3.21, 1.4.3.4). Catalysed by monoamine oxidase: IM697_04345, IM697_22465, IM697_43905; primary-amine oxidase: IM697_32555.
  3-Methoxytyramine <=> 3-Methoxy-4-hydroxyphenylacetaldehyde. 3-Methoxytyramine + H2O + Oxygen <=> 3-Methoxy-4-hydroxyphenylacetaldehyde + Hydrogen peroxide + Ammonia (R04890, EC 1.4.3.4). Catalysed by monoamine oxidase: IM697_04345, IM697_22465, IM697_43905.
  5-Oxoproline <=> L-Glutamate. ATP + 5-Oxoproline + 2 H2O <=> ADP + Orthophosphate + L-Glutamate (R00251, EC 3.5.2.9). Catalysed by 5-oxoprolinase (ATP-hydrolysing): IM697_15770; 5-oxoprolinase (ATP-hydrolysing) subunit A: IM697_15715.
  Streptomycin 6-phosphate <=> Streptomycin. ATP + Streptomycin <=> ADP + Streptomycin 6-phosphate (R02225, EC 2.7.1.72). Catalysed by streptomycin 6-kinase: IM697_24605.
  Propanoate <=> Propanoyl-CoA. ATP + Propanoate + CoA <=> ADP + Orthophosphate + Propanoyl-CoA (R00920, EC 6.2.1.13). Catalysed by acetate---CoA ligase (ADP-forming): IM697_04340.
  Propanoate <=> Propanoyl-CoA. ATP + Propanoate + CoA <=> AMP + Diphosphate + Propanoyl-CoA (R00925, EC 6.2.1.1). Catalysed by acetyl-CoA synthetase: IM697_31700, acs.
  Propanoate <=> Propanoyl phosphate. ATP + Propanoate <=> ADP + Propanoyl phosphate (R01353, EC 2.7.2.1). Catalysed by acetate kinase: IM697_36200.
  D-Tagatose 6-phosphate <=> D-Tagatose 1,6-bisphosphate. D-Tagatose 6-phosphate + ATP <=> D-Tagatose 1,6-bisphosphate + ADP (R03236, EC 2.7.1.11). Catalysed by ATP-dependent phosphofructokinase / diphosphate-dependent phosphofructokinase: IM697_11275, IM697_16965, IM697_26545, IM697_36190.
  myo-Inositol 4-phosphate <=> myo-Inositol. myo-Inositol 4-phosphate + H2O <=> myo-Inositol + Orthophosphate (R01186, EC 3.1.3.25). Catalysed by myo-inositol-1(or 4)-monophosphatase: IM697_33840.
  Glycerone <=> Glycerone phosphate. Phosphoenolpyruvate + Glycerone <=> Pyruvate + Glycerone phosphate (R01012, EC 2.7.1.121). Catalysed by phosphoenolpyruvate---glycerone phosphotransferase subunit DhaK: dhaK (IM697_26560); phosphoenolpyruvate---glycerone phosphotransferase subunit DhaL: dhaL (IM697_26565); phosphoenolpyruvate---glycerone phosphotransferase subunit DhaM: IM697_26570.
  Agmatine <=> N-Carbamoylputrescine. Agmatine + H2O <=> N-Carbamoylputrescine + Ammonia (R01416, EC 3.5.3.12). Catalysed by agmatine deiminase: IM697_35605.
  4-Aminobutyraldehyde <=> 4-Aminobutanoate. 4-Aminobutyraldehyde + NADP+ + H2O <=> 4-Aminobutanoate + NADPH + H+ (R01986, EC 1.2.1.3). Catalysed by aldehyde dehydrogenase (NAD+): IM697_10010, IM697_13930, IM697_30590, IM697_39240, IM697_42275.
  4-Aminobutyraldehyde <=> 4-Aminobutanoate. 4-Aminobutyraldehyde + NAD+ + H2O <=> 4-Aminobutanoate + NADH + H+ (R02549, EC 1.2.1.3). Catalysed by aldehyde dehydrogenase (NAD+): IM697_10010, IM697_13930, IM697_30590, IM697_39240, IM697_42275.
  N-Methylputrescine <=> 1-Methylpyrrolinium. N-Methylputrescine + Oxygen + H+ <=> 1-Methylpyrrolinium + Hydrogen peroxide + Ammonia (R04027, EC 1.4.3.21). Catalysed by primary-amine oxidase: IM697_32555.
  Putrescine <=> N-Acetylputrescine. Acetyl-CoA + Putrescine <=> CoA + N-Acetylputrescine (R01154, EC 2.3.1.57). Catalysed by diamine N-acetyltransferase: IM697_03430.
  Putrescine <=> 4-Aminobutyraldehyde. Putrescine + 2-Oxoglutarate <=> 4-Aminobutyraldehyde + L-Glutamate (R01155, EC 2.6.1.82). Catalysed by putrescine aminotransferase: IM697_16595.
  Putrescine <=> 4-Aminobutyraldehyde. Putrescine + Pyruvate <=> 4-Aminobutyraldehyde + L-Alanine (R08714, EC 2.6.1.113). Catalysed by putrescine---pyruvate transaminase: IM697_23335.
  L-Noradrenaline <=> 3,4-Dihydroxymandelaldehyde. L-Noradrenaline + H2O + Oxygen <=> 3,4-Dihydroxymandelaldehyde + Ammonia + Hydrogen peroxide (R02532, EC 1.4.3.4). Catalysed by monoamine oxidase: IM697_04345, IM697_22465, IM697_43905.
  3,4-Dihydroxymandelaldehyde <=> L-Adrenaline. L-Adrenaline + H2O + Oxygen <=> 3,4-Dihydroxymandelaldehyde + Methylamine + Hydrogen peroxide (R02919, EC 1.4.3.4). Catalysed by monoamine oxidase: IM697_04345, IM697_22465, IM697_43905.
  L-Metanephrine <=> 3-Methoxy-4-hydroxyphenylglycolaldehyde. L-Metanephrine + H2O + Oxygen <=> 3-Methoxy-4-hydroxyphenylglycolaldehyde + Hydrogen peroxide + Methylamine (R04894, EC 1.4.3.4). Catalysed by monoamine oxidase: IM697_04345, IM697_22465, IM697_43905.
  3,4-Dihydroxymandelaldehyde <=> 3,4-Dihydroxyphenylethyleneglycol. 3,4-Dihydroxyphenylethyleneglycol + NAD+ <=> 3,4-Dihydroxymandelaldehyde + NADH + H+ (R04880, EC 1.1.1.1). Catalysed by S-(hydroxymethyl)glutathione dehydrogenase / alcohol dehydrogenase: IM697_10150, IM697_13935; acetaldehyde dehydrogenase / alcohol dehydrogenase: adhE; alcohol dehydrogenase, propanol-preferring: IM697_07465, IM697_25775, IM697_26360, IM697_28090.
  L-Normetanephrine <=> 3-Methoxy-4-hydroxyphenylglycolaldehyde. L-Normetanephrine + H2O + Oxygen <=> 3-Methoxy-4-hydroxyphenylglycolaldehyde + Ammonia + Hydrogen peroxide (R04893, EC 1.4.3.4). Catalysed by monoamine oxidase: IM697_04345, IM697_22465, IM697_43905.
  Creatinine <=> N-Methylhydantoin. Creatinine + H2O <=> N-Methylhydantoin + Ammonia (R02922, EC 3.5.4.21). Catalysed by cytosine/creatinine deaminase: IM697_40920; cytosine/creatinine deaminase: IM697_41465.
  N-Methylhydantoin <=> N-Carbamoylsarcosine. ATP + N-Methylhydantoin + 2 H2O <=> ADP + Orthophosphate + N-Carbamoylsarcosine (R03187, EC 3.5.2.14). Catalysed by N-methylhydantoinase A: IM697_22355; N-methylhydantoinase B: IM697_22350.
  L-Glutamate 5-semialdehyde <=> L-Glutamate. L-Glutamate 5-semialdehyde + NAD+ + H2O <=> L-Glutamate + NADH + H+ (R00245, EC 1.2.1.88). Catalysed by 1-pyrroline-5-carboxylate dehydrogenase: pruA.
  Arabinan <=> L-Arabinose. Arabinan + H2O <=> Arabinan + L-Arabinose (R01762, EC 3.2.1.55). Catalysed by alpha-L-arabinofuranosidase: IM697_09420.
  Lactose <=> alpha-D-Glucose + D-Galactose. Lactose + H2O <=> alpha-D-Glucose + D-Galactose (R01678, EC 3.2.1.23). Catalysed by beta-galactosidase: IM697_20590, IM697_27450, IM697_29055, IM697_29220, IM697_32175.
  Raffinose <=> Sucrose. Raffinose + H2O <=> D-Galactose + Sucrose (R01103, EC 3.2.1.22). Catalysed by alpha-galactosidase: IM697_02045, IM697_18670, IM697_19930, IM697_19965, IM697_21170, IM697_28415.
  Raffinose <=> Melibiose. Raffinose + H2O <=> Melibiose + D-Fructose (R02410, EC 3.2.1.26). Catalysed by beta-fructofuranosidase: IM697_03910, IM697_22250, IM697_25320.
  Melibiose <=> D-Glucose. Melibiose + H2O <=> D-Galactose + D-Glucose (R01101, EC 3.2.1.22). Catalysed by alpha-galactosidase: IM697_02045, IM697_18670, IM697_19930, IM697_19965, IM697_21170, IM697_28415.
  Stachyose <=> D-Gal alpha 1->6D-Gal alpha 1->6D-Glucose. Stachyose + H2O <=> D-Gal alpha 1->6D-Gal alpha 1->6D-Glucose + D-Fructose (R03635, EC 3.2.1.26). Catalysed by beta-fructofuranosidase: IM697_03910, IM697_22250, IM697_25320.
  D-Gal alpha 1->6D-Gal alpha 1->6D-Glucose <=> D-Galactose. D-Gal alpha 1->6D-Gal alpha 1->6D-Glucose + H2O <=> D-Galactose + Melibiose (R05549, EC 3.2.1.22). Catalysed by alpha-galactosidase: IM697_02045, IM697_18670, IM697_19930, IM697_19965, IM697_21170, IM697_28415.
  Raffinose <=> Stachyose. Stachyose + H2O <=> Raffinose + D-Galactose (R03634, EC 3.2.1.22). Catalysed by alpha-galactosidase: IM697_02045, IM697_18670, IM697_19930, IM697_19965, IM697_21170, IM697_28415.
  sn-Glycerol 3-phosphate <=> Glycerol. sn-Glycerol 3-phosphate + H2O <=> Glycerol + Orthophosphate (R00841, EC 3.1.3.21). Catalysed by glycerol-1-phosphatase: IM697_13415.
  sn-Glycerol 3-phosphate <=> Glycerone phosphate. sn-Glycerol 3-phosphate + NAD+ <=> Glycerone phosphate + NADH + H+ (R00842, EC 1.1.1.94). Catalysed by glycerol-3-phosphate dehydrogenase (NAD(P)+): IM697_35370.
  sn-Glycerol 3-phosphate <=> Glycerone phosphate. sn-Glycerol 3-phosphate + NADP+ <=> Glycerone phosphate + NADPH + H+ (R00844, EC 1.1.1.94). Catalysed by glycerol-3-phosphate dehydrogenase (NAD(P)+): IM697_35370.
  sn-Glycerol 3-phosphate <=> Glycerol. ATP + Glycerol <=> ADP + sn-Glycerol 3-phosphate (R00847, EC 2.7.1.30). Catalysed by glycerol kinase: glpK (IM697_14265), glpK (IM697_15780), glpK (IM697_27620).
  sn-Glycerol 3-phosphate <=> Glycerone phosphate. sn-Glycerol 3-phosphate + FAD <=> Glycerone phosphate + FADH2 (R00848, EC 1.1.5.3). Catalysed by glycerol-3-phosphate dehydrogenase: IM697_14260, IM697_24845, IM697_40250.
  Acylglycerone phosphate <=> O-Alkylglycerone phosphate. Acylglycerone phosphate + Long-chain alcohol <=> O-Alkylglycerone phosphate + Long-chain acid anion (R04311, EC 2.5.1.26). Catalysed by alkyldihydroxyacetonephosphate synthase: IM697_24835.
  N-Acetyl-D-glucosamine 6-phosphate <=> D-Glucosamine 6-phosphate. N-Acetyl-D-glucosamine 6-phosphate + H2O <=> D-Glucosamine 6-phosphate + Acetate (R02059, EC 3.5.1.25). Catalysed by N-acetylglucosamine-6-phosphate deacetylase: nagA (IM697_03515).
  N-Acetyl-D-glucosamine 6-phosphate <=> N-Acetylmuramic acid 6-phosphate. (R)-Lactate + N-Acetyl-D-glucosamine 6-phosphate <=> N-Acetylmuramic acid 6-phosphate + H2O (R08555, EC 4.2.1.126). Catalysed by N-acetylmuramic acid 6-phosphate etherase: murQ (IM697_03590).
  1-Aminocyclopropane-1-carboxylate <=> 2-Oxobutanoate. 1-Aminocyclopropane-1-carboxylate + H2O <=> 2-Oxobutanoate + Ammonia (R00997, EC 3.5.99.7). Catalysed by 1-aminocyclopropane-1-carboxylate deaminase: IM697_12650.
  Phytic acid <=> D-myo-Inositol 1,2,4,5,6-pentakisphosphate. Phytic acid + H2O <=> D-myo-Inositol 1,2,4,5,6-pentakisphosphate + Orthophosphate (R03371, EC 3.1.3.8). Catalysed by 3-phytase: IM697_19370.
  Lactosylceramide <=> Globotriaosylceramide. H2O + Globotriaosylceramide <=> D-Galactose + Lactosylceramide (R05961, EC 3.2.1.22). Catalysed by alpha-galactosidase: IM697_02045, IM697_18670, IM697_19930, IM697_19965, IM697_21170, IM697_28415.
  Globotriaosylceramide <=> Globoside. H2O + Globoside <=> N-Acetyl-D-galactosamine + Globotriaosylceramide (R05963, EC 3.2.1.52). Catalysed by hexosaminidase: IM697_06340, IM697_07190, IM697_23140, IM697_27265, IM697_39580.
  GM3 <=> GM2. GM2 + H2O <=> GM3 + N-Acetyl-D-galactosamine (R06004, EC 3.2.1.52). Catalysed by hexosaminidase: IM697_06340, IM697_07190, IM697_23140, IM697_27265, IM697_39580.
  Pectate <=> 4-(4-Deoxy-alpha-D-gluc-4-enuronosyl)-D-galacturonate. Pectate <=> 4-(4-Deoxy-alpha-D-gluc-4-enuronosyl)-D-galacturonate + Pectate (R02361, EC 4.2.2.2). Catalysed by pectate lyase: IM697_02875, IM697_12770, IM697_12750, IM697_12785, IM697_17840, IM697_24425; pectate lyase: IM697_12815, IM697_17835.
  CDP-diacylglycerol <=> Phosphatidylglycerophosphate. CDP-diacylglycerol + sn-Glycerol 3-phosphate <=> CMP + Phosphatidylglycerophosphate (R01801, EC 2.7.8.5). Catalysed by CDP-diacylglycerol---glycerol-3-phosphate 3-phosphatidyltransferase: pgsA (IM697_34370).
  CDP-diacylglycerol + Phosphatidylglycerol <=> Cardiolipin. Phosphatidylglycerol + CDP-diacylglycerol <=> Cardiolipin + CMP (R02030, EC 2.7.8.41). Catalysed by cardiolipin synthase (CMP-forming): IM697_15850.
  D-Glucose 6-phosphate <=> D-Glucose. ATP + D-Glucose <=> ADP + D-Glucose 6-phosphate (R00299, EC 2.7.1.2). Catalysed by glucokinase: IM697_03520, IM697_11240, IM697_18665, IM697_31375.
  D-Glucose 6-phosphate <=> D-Fructose 6-phosphate (R00771, EC 5.3.1.9). Catalysed by glucose-6-phosphate isomerase: pgi.
  D-Glucose 6-phosphate <=> 1D-myo-Inositol 3-phosphate (R07324, EC 5.5.1.4). Catalysed by myo-inositol-1-phosphate synthase: IM697_01220, IM697_29725.
  D-Ornithine <=> D-Arginine. D-Arginine + H2O <=> D-Ornithine + Urea (R02458, EC 3.5.3.10). Catalysed by guanidinobutyrase / D-arginase: speB (IM697_07275).
  Lactosylceramide <=> Glucosylceramide. Lactosylceramide + H2O <=> Glucosylceramide + D-Galactose (R03355, EC 3.2.1.23). Catalysed by beta-galactosidase: IM697_20590, IM697_27450, IM697_29055, IM697_29220, IM697_32175.
  Lactosylceramide sulfate <=> Gangliotriaosylceramide-II3 sulfate. Gangliotriaosylceramide-II3 sulfate + H2O <=> Lactosylceramide sulfate + N-Acetyl-D-galactosamine (R12963, EC 3.2.1.52). Catalysed by hexosaminidase: IM697_06340, IM697_07190, IM697_23140, IM697_27265, IM697_39580.
  Glutathione <=> Cys-Gly. Glutathione + H2O <=> Cys-Gly + L-Glutamate (R00494, EC 3.4.19.13). Catalysed by gamma-glutamyltranspeptidase / glutathione hydrolase: IM697_30870, ggt (IM697_31180).
  Cys-Gly <=> Glycine + L-Cysteine. Cys-Gly + H2O <=> L-Cysteine + Glycine (R00899, EC 3.4.11.1, 3.4.11.2). Catalysed by leucyl aminopeptidase: IM697_10960; aminopeptidase N: pepN (IM697_07855), pepN (IM697_07915), pepN (IM697_11890).
  Glutathione <=> (5-L-Glutamyl)-L-amino acid. Glutathione + L-Amino acid <=> Cys-Gly + (5-L-Glutamyl)-L-amino acid (R01262, EC 2.3.2.2). Catalysed by gamma-glutamyltranspeptidase / glutathione hydrolase: IM697_30870, ggt.
  R-S-Glutathione <=> R-S-Cysteinylglycine. R-S-Glutathione + H2O <=> R-S-Cysteinylglycine + L-Glutamate (R03916, EC 2.3.2.2). Catalysed by gamma-glutamyltranspeptidase / glutathione hydrolase: IM697_30870, ggt.
  R-S-Cysteinylglycine <=> S-Substituted L-cysteine. R-S-Cysteinylglycine + H2O <=> S-Substituted L-cysteine + Glycine (R04951, EC 3.4.11.1, 3.4.11.2). Catalysed by leucyl aminopeptidase: IM697_10960; aminopeptidase N: pepN.
  Glutathione disulfide <=> Glutathione. Hydrogen peroxide + 2 Glutathione <=> Glutathione disulfide + 2 H2O (R00274, EC 1.11.1.9). Catalysed by glutathione peroxidase: IM697_04665.
  L-Fuculose 1-phosphate <=> Glycerone phosphate. L-Fuculose 1-phosphate <=> Glycerone phosphate + (S)-Lactaldehyde (R02262, EC 4.1.2.17). Catalysed by L-fuculose-phosphate aldolase: IM697_13075, IM697_24790.
  L-Fucose <=> L-Fucono-1,5-lactone. L-Fucose + NAD+ <=> L-Fucono-1,5-lactone + NADH + H+ (R08926, EC 1.1.1.122). Catalysed by D-threo-aldose 1-dehydrogenase: IM697_27210.
  L-Fucono-1,5-lactone <=> L-Fuconate. L-Fucono-1,5-lactone + H2O <=> L-Fuconate (R10689, EC 3.1.1.120). Catalysed by L-fucono-1,5-lactonase: IM697_27200.
  Nitroalkane <=> Nitrite. Ethylnitronate + Oxygen + Reduced FMN <=> Acetaldehyde + Nitrite + FMN + H2O (R00025, EC 1.13.12.16). Catalysed by nitronate monooxygenase: IM697_08455, IM697_21430.
  Peptide <=> L-Proline. Peptide + H2O <=> L-Proline + Peptide (R00135, EC 3.4.11.5). Catalysed by proline iminopeptidase: pip (IM697_12060), IM697_35655.
  (R)-Malate <=> Pyruvate. (R)-Malate + NAD+ <=> Pyruvate + CO2 + NADH + H+ (R00215, EC 1.1.1.83). Catalysed by tartrate dehydrogenase/decarboxylase / D-malate dehydrogenase: IM697_22345.
  4-Hydroxy-2-oxoglutarate <=> Glyoxylate. 4-Hydroxy-2-oxoglutarate <=> Pyruvate + Glyoxylate (R00470, EC 4.1.3.42). Catalysed by 2-dehydro-3-deoxyphosphogluconate aldolase / (4S)-4-hydroxy-2-oxoglutarate aldolase: eda, IM697_21370.
  L-Asparagine <=> L-Aspartate. ATP + L-Aspartate + L-Glutamine + H2O <=> AMP + Diphosphate + L-Asparagine + L-Glutamate (R00578, EC 6.3.5.4). Catalysed by asparagine synthase (glutamine-hydrolysing): IM697_00365, asnB (IM697_17520), asnB (IM697_33550), asnB (IM697_42550).
  ITP <=> IMP. ITP + H2O <=> IMP + Diphosphate (R00720, EC 3.6.1.66). Catalysed by XTP/dITP diphosphohydrolase: rdgB.
  ITP <=> IDP. ATP + IDP <=> ADP + ITP (R00722, EC 2.7.4.6). Catalysed by nucleoside-diphosphate kinase: ndk.
  Ethanol <=> Acetaldehyde. Ethanol + NADP+ <=> Acetaldehyde + NADPH + H+ (R00746, EC 1.1.1.2). Catalysed by alcohol dehydrogenase (NADP+): IM697_39090.
  Ethanol <=> Acetaldehyde. Ethanol + NAD+ <=> Acetaldehyde + NADH + H+ (R00754, EC 1.1.1.1). Catalysed by S-(hydroxymethyl)glutathione dehydrogenase / alcohol dehydrogenase: IM697_10150, IM697_13935; acetaldehyde dehydrogenase / alcohol dehydrogenase: adhE; alcohol dehydrogenase, propanol-preferring: IM697_07465, IM697_25775, IM697_26360, IM697_28090.
  Dolichyl phosphate D-mannose <=> GDP-mannose + Dolichyl phosphate. GDP-mannose + Dolichyl phosphate <=> GDP + Dolichyl phosphate D-mannose (R01009, EC 2.4.1.83). Catalysed by dolichol-phosphate mannosyltransferase: IM697_15635, IM697_38990.
  D-Ribose <=> D-Ribose 5-phosphate. ATP + D-Ribose <=> ADP + D-Ribose 5-phosphate (R01051, EC 2.7.1.15). Catalysed by ribokinase: IM697_07420, rbsK (IM697_11745).
  Butanal <=> Butanoyl-CoA. Butanal + CoA + NAD+ <=> Butanoyl-CoA + NADH + H+ (R01172, EC 1.2.1.10). Catalysed by acetaldehyde dehydrogenase / alcohol dehydrogenase: adhE.
  5-Methylcytosine <=> Thymine. 5-Methylcytosine + H2O <=> Thymine + Ammonia (R01411, EC 3.5.4.1). Catalysed by cytosine/creatinine deaminase: IM697_40920; cytosine/creatinine deaminase: IM697_41465.
  1,4-beta-D-Xylan <=> D-Xylose. D-Xylose + 1,4-beta-D-Xylan <=> 1,4-beta-D-Xylan + H2O (R01433, EC 3.2.1.37). Catalysed by xylan 1,4-beta-xylosidase: IM697_19925, IM697_23105, IM697_32345.
  D-Xylose <=> D-Xylulose (R01432, EC 5.3.1.5). Catalysed by xylose isomerase: xylA.
  D-Xylose <=> Xylitol. Xylitol + Oxygen <=> D-Xylose + Hydrogen peroxide (R07152, EC 1.1.3.41). Catalysed by alditol oxidase: IM697_32150.
  Cob(I)alamin <=> Cobamide coenzyme. ATP + Cob(I)alamin <=> Triphosphate + Cobamide coenzyme (R01492, EC 2.5.1.17). Catalysed by cob(I)alamin adenosyltransferase: IM697_36465; cob(I)alamin adenosyltransferase: cobO.
  Deoxycytidine <=> dCMP. dCMP + H2O <=> Deoxycytidine + Orthophosphate (R01664, EC 3.1.3.5). Catalysed by 5'-nucleotidase: IM697_02860; 5'-nucleotidase: IM697_06865.
  Pyridoxal <=> Pyridoxine. Pyridoxine + NADP+ <=> Pyridoxal + NADPH + H+ (R01708, EC 1.1.1.65). Catalysed by pyridoxine 4-dehydrogenase: IM697_03585, IM697_18265, IM697_25905, IM697_43055, IM697_43995.
  Pyridoxal <=> Pyridoxamine. Pyridoxamine + H2O + Oxygen <=> Pyridoxal + Ammonia + Hydrogen peroxide (R01710, EC 1.4.3.5). Catalysed by pyridoxamine 5'-phosphate oxidase: pdxH, IM697_04380.
  Pyridoxal <=> Pyridoxine. Pyridoxine + Oxygen <=> Pyridoxal + Hydrogen peroxide (R01711, EC 1.4.3.5). Catalysed by pyridoxamine 5'-phosphate oxidase: pdxH, IM697_04380.
